Oxidative phosphorylation in Homo sapiens
Subsystem of reconB (resendislab/Modeling_Heterogeneity_Cancer_Metabolism_MICOM), a genome-scale metabolic model of Homo sapiens. It holds 7 reactions and 98 genes.

- H2O + diphosphate(3-) -> H+ + 2 phosphate in the mitochondrion. inorganic diphosphatase (EC 3.6.1.1), encoded by PPA2. PMID 10542310, 15533045.
- FAD + sn-glycerol 3-phosphate(2-) -> FADH2(2-) + glycerone phosphate(2-) in the mitochondrion. glycerophosphate shuttle for trasnfer of reducing equivalents, no gene assigned.
- FADH2(2-) + coenzyme Q10 -> FAD + ubiquinol-10 in the mitochondrion. Complex II reaction for respiratory chain, encoded by (ETFA and ETFB and ETFDH) or (ETFA and ETFB).
- 4 H+ [mitochondrial intermembrane space] + ADP(3-) [mitochondrion] + phosphate [mitochondrion] -> 3 H+ [mitochondrion] + H2O [mitochondrion] + ATP(4-) [mitochondrion]. ATP synthase (four protons for one ATP) (EC 3.6.3.14), encoded by (ATP5MGL and ATP5MG and DMAC2L and NSF and ATP5F1A and ATP5F1B and ATP5F1C and ATP5F1D and ATP5F1E and ATP5PB and ATP5MC2 and ATP5PD and ATP5ME and ATP5PF and ATP5MF and ATP5PO) or (ATP5MG and NSF and ATP5F1A and ATP5F1B and ATP5F1C and ATP5F1D and ATP5F1E and ATP5PB and ATP5MC1 and ATP5PD and ATP5ME and ATP5PF and ATP5MF) or (ATP5MG and NSF and ATP5F1A and ATP5F1B and ATP5F1C and ATP5F1D and ATP5F1E and ATP5PB and ATP5MC2 and ATP5PD and ATP5ME and ATP5PF and ATP5MF) or (ATP5MG and NSF and ATP5F1A and ATP5F1B and ATP5F1C and ATP5F1D and ATP5F1E and ATP5PB and ATP5MC3 and ATP5PD and ATP5ME and ATP5PF and ATP5MF). PMID 11959398, 12110673, 15528193.
- 2 H+ [mitochondrion] + 2 ferricytochrome c [mitochondrion] + ubiquinol-10 [mitochondrion] -> 4 H+ [mitochondrial intermembrane space] + coenzyme Q10 [mitochondrion] + 2 ferrocytochrome c [mitochondrion]. ubiquinol-6 cytochrome c reductase, Complex III, encoded by UQCRB and UQCRC1 and UQCRC2 and UQCRFS1 and UQCRH and CYC1 and UQCRQ and UQCR11 and UQCR10 and MT-CYB. PMID 10453733, 11047755. INVALID ECO TERM: IFH
- 8 H+ [mitochondrion] + dioxygen [mitochondrion] + 4 ferrocytochrome c [mitochondrion] -> 2 H2O [mitochondrion] + 4 H+ [mitochondrial intermembrane space] + 4 ferricytochrome c [mitochondrion]. cytochrome c oxidase, mitochondrial Complex IV, encoded by COX4I2 and COX4I1 and COX5A and COX5B and COX6A1 and COX6A2 and COX6B1 and COX6C and COX7A1 and COX7A2 and COX7A2L and COX7B and COX7C and COX8A and COX6B2 and COX7B2 and COX8C and MT-CO1 and MT-CO2 and MT-CO3. PMID 10869362, 12241082. TV, 2% O2 lost in O2-
- 5 H+ [mitochondrion] + NADH(2-) [mitochondrion] + coenzyme Q10 [mitochondrion] -> 4 H+ [mitochondrial intermembrane space] + NAD(1-) [mitochondrion] + ubiquinol-10 [mitochondrion]. NADH dehydrogenase, mitochondrial (EC 1.6.99.3), encoded by (NDUFA13 and NDUFA11 and NDUFB11 and NDUFA12 and TUSC3 and MT-ND1 and MT-ND2 and MT-ND3 and MT-ND4 and MT-ND4L and MT-ND5 and MT-ND6 and NDUFA1 and NDUFA10 and NDUFA2 and NDUFA3 and COXFA4 and NDUFA5 and NDUFA6 and NDUFA7 and NDUFA8 and NDUFA9 and NDUFAB1 and NDUFB1 and NDUFB10 and NDUFB2 and NDUFB3 and NDUFB4 and NDUFB5 and NDUFB6 and NDUFB7 and NDUFB8 and NDUFB9 and NDUFC1 and NDUFC2 and NDUFS1 and NDUFS2 and NDUFS3 and NDUFS4 and NDUFS5 and NDUFS6 and NDUFS7 and NDUFS8 and NDUFV1 and NDUFV2 and NDUFV3) or (NDUFA13 and NDUFA11 and NDUFA12 and TUSC3 and MT-ND1 and MT-ND2 and MT-ND3 and MT-ND4 and MT-ND4L and MT-ND5 and MT-ND6 and NDUFA1 and NDUFA10 and NDUFA2 and NDUFA3 and COXFA4 and NDUFA5 and NDUFA6 and NDUFA7 and NDUFA8 and NDUFA9 and NDUFAB1 and NDUFB1 and NDUFB10 and NDUFB2 and NDUFB3 and NDUFB4 and NDUFB5 and NDUFB6 and NDUFB7 and NDUFB8 and NDUFB9 and NDUFC1 and NDUFC2 and NDUFS1 and NDUFS2 and NDUFS3 and NDUFS4 and NDUFS5 and NDUFS6 and NDUFS7 and NDUFS8 and NDUFV1 and NDUFV2 and NDUFV3). PMID 19185523, 19185524, 7180843.

Genes: PPA2, ETFA, ETFB, ETFDH, ATP5MGL, ATP5MG, DMAC2L, NSF, ATP5F1A, ATP5F1B, ATP5F1C, ATP5F1D, ATP5F1E, ATP5PB, ATP5MC2, ATP5PD, ATP5ME, ATP5PF, ATP5MF, ATP5PO, ATP5MC1, ATP5MC3, UQCRB, UQCRC1, UQCRC2, UQCRFS1, UQCRH, CYC1, UQCRQ, UQCR11, UQCR10, MT-CYB, NDUFA13, NDUFA11, NDUFB11, NDUFA12, TUSC3, MT-ND1, MT-ND2, MT-ND3, MT-ND4, MT-ND4L, MT-ND5, MT-ND6, NDUFA1, NDUFA10, NDUFA2, NDUFA3, COXFA4, NDUFA5, NDUFA6, NDUFA7, NDUFA8, NDUFA9, NDUFAB1, NDUFB1, NDUFB10, NDUFB2, NDUFB3, NDUFB4, NDUFB5, NDUFB6, NDUFB7, NDUFB8, NDUFB9, NDUFC1, NDUFC2, NDUFS1, NDUFS2, NDUFS3, NDUFS4, NDUFS5, NDUFS6, NDUFS7, NDUFS8, NDUFV1, NDUFV2, NDUFV3, COX4I2, COX4I1, COX5A, COX5B, COX6A1, COX6A2, COX6B1, COX6C, COX7A1, COX7A2, COX7A2L, COX7B, COX7C, COX8A, COX6B2, COX7B2, COX8C, MT-CO1, MT-CO2, MT-CO3